Unknown_SEED_model (yw595/SEED): Taurine and hypotaurine metabolism
Organism: Escherichia coli B41
3 reactions and 4 genes.
The model file names no subsystems; reactions are grouped by the subsystem or pathway that their identifiers have in BiGG, VMH, KEGG or MetaCyc, so a group may be only a fragment of its pathway.

1. ATP:acetate phosphotransferase, EC 2.7.2.15
   ATP + Acetate + H+ <-> ADP + Acetylphosphate  (cytosol)
   Genes: (peg.4236) or (peg.3278)

2. Acetyl-CoA:orthophosphate acetyltransferase, EC 2.3.1.8
   Phosphate + Acetyl-CoA + H+ <-> CoA + Acetylphosphate  (cytosol)
   Genes: peg.3279

3. Taurine, 2-oxoglutarate:O2 oxidoreductase (sulfite-forming), EC 1.14.11.17
   O2 + 2-Oxoglutarate + Taurine <-> CO2 + Succinate + Sulfite + Aminoacetaldehyde  (cytosol)
   Genes: peg.1246